Path2Models BMID000000141905: Glutathione metabolism
Organism: Halorhodospira halophila (strain DSM 244 / SL1)
14 reactions and 19 genes.
The model assigns no subsystems; reactions are grouped by the KEGG pathway of their KEGG reaction, so a group may be only a fragment of its pathway. Arrows are two-way because the pipeline did not curate directions.

- H(+) + 5'-S-methyl-5'-thioadenosine + spermine(4+) ⇌ spermidine(3+) + S-adenosylmethioninaminium in the intracellular. S-adenosylmethioninamine:spermidine 3-aminopropyltransferase (EC 2.5.1.16, 2.5.1.22), encoded by Hhal_0951 or Hhal_2411 or MetaCyc_GI3I_983_MONOMER.
- H(+) + spermidine(3+) + 5'-S-methyl-5'-thioadenosine ⇌ putrescine + S-adenosylmethioninaminium in the intracellular. S-adenosylmethioninamine:putrescine 3-aminopropyltransferase (EC 2.5.1.16), encoded by Hhal_2411 or MetaCyc_GI3I_2465_MONOMER.
- H(+) + 5'-S-methyl-5'-thioadenosine + aminopropylcadaverine ⇌ S-adenosylmethioninaminium + cadaverine in the intracellular. S-adenosylmethioninamine:cadaverine 3-aminopropyltransferase (EC 2.5.1.16), encoded by Hhal_2411.
- H2O + R-S-Cysteinylglycine ⇌ S-alkyl-L-cysteine + glycine in the intracellular. R04951 (EC 3.4.11.1, 3.4.11.2, 3.4.11.23, 3.4.13.-), encoded by Hhal_0120 or Hhal_0681.
- H(+) + glutathione + ADP + phosphate ⇌ glycine + ATP + L-gamma-glutamyl-L-cysteinate(1-) in the intracellular. gamma-L-glutamyl-L-cysteine:glycine ligase (ADP-forming) (EC 6.3.2.3), encoded by Hhal_0935 or MetaCyc_GI3I_967_MONOMER.
- H(+) + L-gamma-glutamyl-L-cysteinate(1-) + ADP + phosphate ⇌ ATP + L-cysteine zwitterion + L-glutamate in the intracellular. L-glutamate:L-cysteine gamma-ligase (ADP-forming) (EC 6.3.2.2), encoded by Hhal_1724 or MetaCyc_GI3I_1051_MONOMER or MetaCyc_GI3I_1768_MONOMER.
- H2O + L-cysteinylglycine ⇌ glycine + L-cysteine zwitterion in the intracellular. L-cysteinylglycine dipeptidase (EC 3.4.11.1, 3.4.11.2, 3.4.11.23, 3.4.13.-, 3.4.13.18, 3.4.13.3), encoded by Hhal_0120 or Hhal_0681 or MetaCyc_GI3I_123_MONOMER.
- 2 H2O + ATP + 5-oxo-L-prolinate ⇌ H(+) + ADP + L-glutamate + phosphate in the intracellular. 5-oxo-L-proline amidohydrolase (ATP-hydrolysing) (EC 3.5.2.9), encoded by Hhal_0734 or MetaCyc_GI3I_755_MONOMER.
- CO(2) + 2-oxoglutarate + NADPH ⇌ NADP(+) + isocitrate(3-) in the intracellular. Isocitrate:NADP+ oxidoreductase (decarboxylating) (EC 1.1.1.42), encoded by Hhal_2290.
- H(+) + glutathione disulfide(2-) + NADPH ⇌ NADP(+) + 2 glutathione in the intracellular. glutathione:NADP+ oxidoreductase (EC 1.6.4.2, 1.8.1.7), encoded by Hhal_2396 or MetaCyc_GI3I_2449_MONOMER.
- hexyl group + R-S-Glutathione ⇌ glutathione + RX in the intracellular. RX:glutathione R-transferase (EC 2.5.1.18), encoded by Hhal_0131.
- H(+) + an L-amino acid + glutathione ⇌ 5-L-glutamyl amino acid + L-cysteinylglycine in the intracellular. glutathione:L-amino-acid 5-glutamyltransferase (EC 2.3.2.2), no gene assigned.
- H(+) + an L-amino acid + 5-oxo-L-prolinate ⇌ 5-L-glutamyl amino acid in the intracellular. (5-L-Glutamyl)-L-amino-acid 5-glutamyltransferase (cyclizing) (EC 2.3.2.4), no gene assigned.
- CO(2) + D-ribulose 5-phosphate(2-) + NADPH ⇌ 6-phosphonatooxy-D-gluconate + NADP(+) in the intracellular. 6-phospho-D-gluconate:NADP+ 2-oxidoreductase (decarboxylating) (EC 1.1.1.-, 1.1.1.44), encoded by MetaCyc_GI3I_2467_MONOMER.

Genes: Hhal_2411, MetaCyc_GI3I_2465_MONOMER, Hhal_0951, MetaCyc_GI3I_983_MONOMER, Hhal_0120, Hhal_0681, Hhal_2290, Hhal_0935, MetaCyc_GI3I_967_MONOMER, Hhal_1724, MetaCyc_GI3I_1051_MONOMER, MetaCyc_GI3I_1768_MONOMER, MetaCyc_GI3I_123_MONOMER, Hhal_0734, MetaCyc_GI3I_755_MONOMER, Hhal_0131, Hhal_2396, MetaCyc_GI3I_2449_MONOMER, MetaCyc_GI3I_2467_MONOMER